Bacillus subtilis subsp. subtilis str. 168 SEED model (ModelSEED/ProjectNotebooks): Valine, leucine and isoleucine biosynthesis
Organism: Bacillus subtilis subsp. subtilis str. 168
7 reactions and 8 genes.
The model file names no subsystems; reactions are grouped by the subsystem or pathway that their identifiers have in BiGG, VMH, KEGG or MetaCyc, so a group may be only a fragment of its pathway.

1. 2-aceto-2-hydroxybutanoate synthase (rxn08043), EC 4.1.3.18
   Pyruvate + H+ + 2-Oxobutyrate → CO2 + 2-Aceto-2-hydroxybutanoate  (cytosol)
   Genes: (peg.2833 and peg.2834) or (peg.3608)

2. (R)-2,3-Dihydroxy-3-methylpentanoate hydro-lyase (rxn03437), EC 4.2.1.9
   2,3-Dihydroxy-3-methylvalerate → H2O + 3MOP  (cytosol)
   Genes: peg.2193

3. 3-Isopropylmalate:NAD+ oxidoreductase (rxn03062), EC 1.1.1.85
   NAD + 3-Isopropylmalate → NADH + H+ + 2-isopropyl-3-oxosuccinate  (cytosol)
   Genes: peg.2830

4. 2-Oxo-4-methyl-3-carboxypentanoate decarboxylation (rxn01208)
   H+ + 2-isopropyl-3-oxosuccinate → CO2 + 4MOP  (cytosol)
   Genes: unknown gene

5. 3-Isopropylmalate hydro-lyase (rxn02811), EC 4.2.1.33
   3-Isopropylmalate ⇌ H2O + 2-Isopropylmaleate  (cytosol)
   Genes: peg.2829 and peg.2828

6. 2-Isopropylmalate hydro-lyase (rxn02789), EC 4.2.1.33
   2-Isopropylmalate ⇌ H2O + 2-Isopropylmaleate  (cytosol)
   Genes: peg.2829 and peg.2828

7. 3-Carboxy-3-hydroxy-4-methylpentanoate 3-methyl-2-oxobutanoate-lyase (rxn00902), EC 2.3.3.13
   H2O + Acetyl-CoA + 3-Methyl-2-oxobutanoate → CoA + H+ + 2-Isopropylmalate  (cytosol)
   Genes: peg.2831

Genes: peg.2833, peg.2834, peg.3608, peg.2193, peg.2830, peg.2829, peg.2828, peg.2831